Glyoxylate and dicarboxylate metabolism in Pseudomonas putida DOT T1E
Subsystem of AGORA2 Pseudomonas putida DOT T1E, a genome-scale metabolic model of Pseudomonas putida DOT T1E, version 2.01. It holds 17 reactions and 33 genes.
Reactions are grouped by the subsystem they have in other AGORA2 strains.

- Formamide + Water -> Formate + Ammonium in the cytoplasm. formamidase (EC 3.5.1.49), no gene assigned.
- Formate + Nicotinamide adenine dinucleotide -> Carbon dioxide + Nicotinamide adenine dinucleotide - reduced in the cytoplasm. Formate Dehydrogenase (EC 1.2.1.2), encoded by T1E_RS17780 or T1E_RS17770 or T1E_RS17765 or T1E_RS17775 or T1E_RS12705 or T1E_RS15965 or T1E_RS12710.
- Oxidized ferredoxin + 2 L-glutamate <-> 2-Oxoglutarate + Reduced ferredoxin + L-glutamine in the cytoplasm. glu-L[c]:ferredoxin oxidoreductase (transaminating) (EC 1.4.7.1), encoded by 1196325.3.1643_5.peg or 1196325.3.2498_5.peg.
- Coenzyme A + proton + L-malate <-> Acetyl-CoA + glyoxylate + Water in the cytoplasm. Glyoxylate synthase, reversible (EC 2.3.3.9), encoded by 1196325.3.2189_45.peg.
- 2 glyoxylate + proton -> 2-Hydroxy-3-oxopropanoate + Carbon dioxide in the cytoplasm. glyoxalate carboligase (EC 4.1.1.47), encoded by T1E_RS15625.
- 3-hydroxypyruvate <-> 2-Hydroxy-3-oxopropanoate in the cytoplasm. hydroxypyruvate isomerase (EC 5.3.1.22), encoded by T1E_RS15630.
- 2-Hydroxy-3-oxopropanoate + proton + Nicotinamide adenine dinucleotide - reduced -> D-glycerate + Nicotinamide adenine dinucleotide in the cytoplasm. tartronate semialdehyde reductase irreversible, encoded by T1E_RS15635.
- 2-Hydroxy-3-oxopropanoate + proton + Nicotinamide adenine dinucleotide phosphate - reduced <-> D-glycerate + Nicotinamide adenine dinucleotide phosphate in the cytoplasm. tartronate semialdehyde reductase, NADP (EC 1.1.1.60), encoded by T1E_RS15635.
- glyoxylate + Water + Nicotinamide adenine dinucleotide -> 2 proton + Nicotinamide adenine dinucleotide - reduced + oxalate(2-) in the cytoplasm. Glyoxylate Oxidase, encoded by T1E_RS01905 or T1E_RS29555 or T1E_RS08950 or T1E_RS14185 or T1E_RS13660 or T1E_RS23880 or T1E_RS08340 or T1E_RS09155 or T1E_RS29180 or T1E_RS21545 or T1E_RS22960.
- glyoxylate + proton + Nicotinamide adenine dinucleotide - reduced -> glycolate + Nicotinamide adenine dinucleotide in the cytoplasm. Glycolate dehydrogenase (NAD) (EC 1.1.1.26), encoded by T1E_RS08145 and (T1E_RS08145 or T1E_RS24510).
- glycolate + O2 -> glyoxylate + Hydrogen peroxide in the cytoplasm. Glycolate oxidase (EC 1.1.3.15), encoded by unknown gene and T1E_RS00720.
- glyoxylate + proton + Nicotinamide adenine dinucleotide phosphate - reduced -> glycolate + Nicotinamide adenine dinucleotide phosphate in the cytoplasm. Glycolate Dehydrogenase (NADP) (EC 1.1.1.79), encoded by (T1E_RS24510 or T1E_RS08145) and T1E_RS08145.
- glycolate + Ubiquinone-8 -> glyoxylate + Ubiquinol-8 in the cytoplasm. Glycolate oxidase (EC 1.1.3.15), encoded by T1E_RS00725 and T1E_RS00720 and T1E_RS00730.
- glycolate + Menaquinone 8 -> glyoxylate + Menaquinol 8 in the cytoplasm. Glycolate oxidase (EC 1.1.3.15), encoded by T1E_RS00720 and T1E_RS00730 and T1E_RS00725.
- 2-Demethylmenaquinone 8 + glycolate -> 2-Demethylmenaquinol 8 + glyoxylate in the cytoplasm. Glycolate oxidase (EC 1.1.3.15), encoded by T1E_RS00730 and T1E_RS00720 and T1E_RS00725.
- 2-phosphonatoglycolate(3-) + Water -> glycolate + hydrogenphosphate in the cytoplasm. Phosphoglycolate Phosphatase (EC 3.1.3.18), encoded by T1E_RS10950 or T1E_RS04770.
- L-tartrate -> Water + Oxaloacetate in the cytoplasm. L(+)-tartrate dehydratase (EC 4.2.1.32), encoded by T1E_RS06455 or T1E_RS06460.

Genes: T1E_RS17780, T1E_RS17770, T1E_RS17765, T1E_RS17775, T1E_RS12705, T1E_RS15965, T1E_RS12710, 1196325.3.1643_5.peg, 1196325.3.2498_5.peg, T1E_RS15625, T1E_RS01905, T1E_RS29555, T1E_RS08950, T1E_RS14185, T1E_RS13660, T1E_RS23880, T1E_RS08340, T1E_RS09155, T1E_RS29180, T1E_RS21545, T1E_RS22960, 1196325.3.2189_45.peg, T1E_RS08145, T1E_RS24510, T1E_RS00720, T1E_RS00725, T1E_RS00730, T1E_RS15630, T1E_RS10950, T1E_RS04770, T1E_RS06455, T1E_RS06460, T1E_RS15635